A KEGG organism pathway
Organism: Azospirillum lipoferum (Prokaryotes > Bacteria > Alphaproteobacteria > Azospirillum) (part 6 of 10)
The steps and any description are KEGG's general ones. This genome's genes are matched to them by orthology.

## Reaction sequence 87
4) Sulfite <=> Hydrogen sulfide. Hydrogen sulfide + 3 NADP+ + 3 H2O <=> Sulfite + 3 NADPH + 3 H+ (R00858, EC 1.8.1.2). Catalysed by sulfite reductase (NADPH) hemoprotein beta-component: AZOLI_0775.

## Reaction sequence 88 (genes listed for only part of it)
1) Xanthine <=> Urate. Reaction R02103 (AZOLI_p20350, AZOLI_p20351, xdhA, xdhB, AZOLI_p20352), as in step 7 of reaction sequence 24.
2) Urate <=> 5-Hydroxyisourate. Reaction R02106 or R09514. No gene is listed for this step.
3) 5-Hydroxyisourate <=> 5-Hydroxy-2-oxo-4-ureido-2,5-dihydro-1H-imidazole-5-carboxylate. 5-Hydroxyisourate + H2O <=> 5-Hydroxy-2-oxo-4-ureido-2,5-dihydro-1H-imidazole-5-carboxylate (R06601, EC 3.5.2.17). Catalysed by 5-hydroxyisourate hydrolase: pucM (AZOLI_p10309), AZOLI_p20272.
4) 5-Hydroxy-2-oxo-4-ureido-2,5-dihydro-1H-imidazole-5-carboxylate <=> (S)-Allantoin. 5-Hydroxy-2-oxo-4-ureido-2,5-dihydro-1H-imidazole-5-carboxylate <=> (S)-Allantoin + CO2 (R06604, EC 4.1.1.97). Catalysed by 2-oxo-4-hydroxy-4-carboxy-5-ureidoimidazoline decarboxylase: AZOLI_p10306.
5) (S)-Allantoin <=> Allantoate. (S)-Allantoin + H2O <=> Allantoate (R02425, EC 3.5.2.5). Catalysed by allantoinase: AZOLI_p10307.
6) Allantoate <=> Urea. Reaction R02422. No gene is listed for this step.

## Reaction sequence 89 (genes listed for only part of it)
1) D-Galactonate <=> 2-Dehydro-3-deoxy-D-galactonate. Reaction R03033. No gene is listed for this step.
2) 2-Dehydro-3-deoxy-D-galactonate <=> 2-Dehydro-3-deoxy-6-phospho-D-galactonate. ATP + 2-Dehydro-3-deoxy-D-galactonate <=> ADP + 2-Dehydro-3-deoxy-6-phospho-D-galactonate (R03387, EC 2.7.1.58). Catalysed by 2-dehydro-3-deoxygalactonokinase: dgoK (AZOLI_p30272).
3) 2-Dehydro-3-deoxy-6-phospho-D-galactonate <=> D-Glyceraldehyde 3-phosphate. 2-Dehydro-3-deoxy-6-phospho-D-galactonate <=> Pyruvate + D-Glyceraldehyde 3-phosphate (R01064, EC 4.1.2.21). Catalysed by 2-dehydro-3-deoxyphosphogalactonate aldolase: dgoA (AZOLI_p30273).
4) D-Glyceraldehyde 3-phosphate <=> 3-Phospho-D-glyceroyl phosphate. Reaction R01061 (gapB1, gapB2), as in step 3 of reaction sequence 3.
5) 3-Phospho-D-glyceroyl phosphate <=> 3-Phospho-D-glycerate. Reaction R01512 (pgk), as in step 2 of reaction sequence 3.

## Reaction sequence 90 (genes listed for only part of it)
1) D-Galacturonate <=> D-Tagaturonate (R01983, EC 5.3.1.12). Catalysed by glucuronate isomerase: uxaC.
2) D-Tagaturonate <=> D-Altronate. D-Altronate + NAD+ <=> D-Tagaturonate + NADH + H+ (R02555, EC 1.1.1.58). Catalysed by tagaturonate reductase: uxaB (AZOLI_p30296).
3) D-Altronate <=> 2-Dehydro-3-deoxy-D-gluconate. Reaction R01540. No gene is listed for this step.
4) 2-Dehydro-3-deoxy-D-gluconate <=> 2-Dehydro-3-deoxy-6-phospho-D-gluconate. Reaction R01541 (kdgK), as in step 4 of reaction sequence 27.
5) 2-Dehydro-3-deoxy-6-phospho-D-gluconate <=> Pyruvate + D-Glyceraldehyde 3-phosphate. Reaction R05605 (kdgA), as in step 5 of reaction sequence 27.

## Reaction sequence 91 (genes listed for only part of it)
1) D-Glyceraldehyde 3-phosphate <=> (5-Formylfuran-3-yl)methyl phosphate. (5-Formylfuran-3-yl)methyl phosphate + Orthophosphate + 2 H2O <=> 2 D-Glyceraldehyde 3-phosphate (R10935, EC 4.2.3.153). Catalysed by (5-formylfuran-3-yl)methyl phosphate synthase: AZOLI_p10712, AZOLI_p10905.
2) (5-Formylfuran-3-yl)methyl phosphate <=> [5-(Aminomethyl)furan-3-yl]methyl phosphate. Reaction R11038. No gene is listed for this step.
3) [5-(Aminomethyl)furan-3-yl]methyl phosphate <=> [5-(Aminomethyl)furan-3-yl]methyl diphosphate. [5-(Aminomethyl)furan-3-yl]methyl phosphate + ATP <=> [5-(Aminomethyl)furan-3-yl]methyl diphosphate + ADP (R11039, EC 2.7.4.31). Catalysed by 5-(aminomethyl)-3-furanmethanol phosphate kinase: AZOLI_p10901.
4) New starting compound: L-Tyrosine <=> Tyramine. Reaction R00736. No gene is listed for this step.
5) Tyramine <=> gamma-Glutamyltyramine. ATP + Tyramine + L-Glutamate <=> ADP + Orthophosphate + gamma-Glutamyltyramine (R10902, EC 6.3.4.24). Catalysed by tyramine---L-glutamate ligase: AZOLI_p10884.
6) [5-(Aminomethyl)furan-3-yl]methyl diphosphate + gamma-Glutamyltyramine <=> (4-{4-[2-(gamma-L-Glutamylamino)ethyl]phenoxymethyl}furan-2-yl)methanamine. [5-(Aminomethyl)furan-3-yl]methyl diphosphate + gamma-Glutamyltyramine <=> (4-{4-[2-(gamma-L-Glutamylamino)ethyl]phenoxymethyl}furan-2-yl)methanamine + Diphosphate (R11040, EC 2.5.1.131). Catalysed by (4-(4-[2-(gamma-L-glutamylamino)ethyl]phenoxymethyl)furan-2-yl)methanamine synthase: AZOLI_p10883.

## Reaction sequence 92 (genes listed for only part of it)
1) L-Methionine <=> S-Adenosyl-L-methionine. Orthophosphate + Diphosphate + S-Adenosyl-L-methionine <=> ATP + L-Methionine + H2O (R00177, EC 2.5.1.6). Catalysed by S-adenosylmethionine synthetase: metK (AZOLI_3081).
2) S-Adenosyl-L-methionine <=> S-Adenosyl-L-homocysteine. S-Adenosyl-L-methionine + DNA cytosine <=> S-Adenosyl-L-homocysteine + 5-Methylcytosine in DNA (R04858, EC 2.1.1.37). Catalysed by DNA (cytosine-5)-methyltransferase 1: dcm (AZOLI_p10441).
3) S-Adenosyl-L-homocysteine <=> L-Homocysteine. S-Adenosyl-L-homocysteine + H2O <=> Adenosine + L-Homocysteine (R00192, EC 3.13.2.1). Catalysed by adenosylhomocysteinase: ahcY (AZOLI_0028).
4) L-Serine + L-Homocysteine <=> L-Cystathionine. Reaction R01290. No gene is listed for this step.

## Reaction sequence 93 (genes listed for only part of it)
1) D-Ribulose 5-phosphate <=> D-Arabinose 5-phosphate. D-Arabinose 5-phosphate <=> D-Ribulose 5-phosphate (R01530, EC 5.3.1.13). Catalysed by arabinose-5-phosphate isomerase: kpsF (AZOLI_2876).
2) D-Arabinose 5-phosphate <=> 3-Deoxy-D-manno-octulosonate 8-phosphate. 3-Deoxy-D-manno-octulosonate 8-phosphate + Orthophosphate <=> Phosphoenolpyruvate + D-Arabinose 5-phosphate + H2O (R03254, EC 2.5.1.55). Catalysed by 2-dehydro-3-deoxyphosphooctonate aldolase (KDO 8-P synthase): kdsA (AZOLI_1226).
3) 3-Deoxy-D-manno-octulosonate 8-phosphate <=> 3-Deoxy-D-manno-octulosonate. Reaction R03350. No gene is listed for this step.
4) 3-Deoxy-D-manno-octulosonate <=> CMP-3-deoxy-D-manno-octulosonate. CTP + 3-Deoxy-D-manno-octulosonate <=> Diphosphate + CMP-3-deoxy-D-manno-octulosonate (R03351, EC 2.7.7.38). Catalysed by 3-deoxy-manno-octulosonate cytidylyltransferase (CMP-KDO synthetase): kdsB (AZOLI_0295).

## Reaction sequence 94 (genes listed for only part of it)
1) Tetrahydrofolate <=> 5,10-Methylenetetrahydrofolate. Reaction R00945 (glyA2, glyA1), as in step 4 of reaction sequence 14.
2) 5,10-Methylenetetrahydrofolate <=> 5,10-Methenyltetrahydrofolate. 5,10-Methylenetetrahydrofolate + NADP+ <=> 5,10-Methenyltetrahydrofolate + NADPH (R01220, EC 1.5.1.5). Catalysed by methylenetetrahydrofolate dehydrogenase (NADP+) / methenyltetrahydrofolate cyclohydrolase: folD (AZOLI_2920).
3) 5,10-Methenyltetrahydrofolate <=> 10-Formyltetrahydrofolate. 5,10-Methenyltetrahydrofolate + H2O <=> 10-Formyltetrahydrofolate + H+ (R01655, EC 3.5.4.9). Catalysed by methylenetetrahydrofolate dehydrogenase (NADP+) / methenyltetrahydrofolate cyclohydrolase: folD.
4) 10-Formyltetrahydrofolate <=> Tetrahydrofolate. Reaction R00943. No gene is listed for this step.

## Reaction sequence 95 (genes listed for only part of it)
1) Pyruvate <=> (R)-2-Methylmalate. Reaction R07399. No gene is listed for this step.
2) (R)-2-Methylmalate <=> 2-Methylmaleate. (R)-2-Methylmalate <=> 2-Methylmaleate + H2O (R03896, EC 4.2.1.35). Catalysed by 3-isopropylmalate/(R)-2-methylmalate dehydratase large subunit: leuC1, leuC2, AZOLI_p20493; 3-isopropylmalate/(R)-2-methylmalate dehydratase small subunit: leuD1, leuD2, AZOLI_p20494.
3) 2-Methylmaleate <=> D-erythro-3-Methylmalate. 2-Methylmaleate + H2O <=> D-erythro-3-Methylmalate (R03898, EC 4.2.1.35). Catalysed by 3-isopropylmalate/(R)-2-methylmalate dehydratase large subunit: leuC1, leuC2, AZOLI_p20493; 3-isopropylmalate/(R)-2-methylmalate dehydratase small subunit: leuD1, leuD2, AZOLI_p20494.
4) D-erythro-3-Methylmalate <=> 2-Oxobutanoate. 2-Oxobutanoate + CO2 + NADH + H+ <=> D-erythro-3-Methylmalate + NAD+ (R00994, EC 1.1.1.85). Catalysed by 3-isopropylmalate dehydrogenase: leuB.

## Reaction sequence 96 (genes listed for only part of it)
1) 5-(2-Hydroxyethyl)-4-methylthiazole <=> 4-Methyl-5-(2-phosphooxyethyl)thiazole. Reaction R04448. No gene is listed for this step.
2) New starting compound: 4-Amino-5-hydroxymethyl-2-methylpyrimidine <=> 4-Amino-2-methyl-5-(phosphooxymethyl)pyrimidine. ATP + 4-Amino-5-hydroxymethyl-2-methylpyrimidine <=> ADP + 4-Amino-2-methyl-5-(phosphooxymethyl)pyrimidine (R03471, EC 2.7.1.49). Catalysed by hydroxymethylpyrimidine/phosphomethylpyrimidine kinase: thiD.
3) 4-Amino-2-methyl-5-(phosphooxymethyl)pyrimidine <=> 4-Amino-5-hydroxymethyl-2-methylpyrimidine diphosphate. Reaction R04509 (thiD), as in step 7 of reaction sequence 79.
4) 4-Amino-5-hydroxymethyl-2-methylpyrimidine diphosphate + 4-Methyl-5-(2-phosphooxyethyl)thiazole <=> Thiamin monophosphate. 4-Amino-5-hydroxymethyl-2-methylpyrimidine diphosphate + 4-Methyl-5-(2-phosphooxyethyl)thiazole <=> Diphosphate + Thiamin monophosphate (R03223, EC 2.5.1.3). Catalysed by thiamine-phosphate pyrophosphorylase: thiE1, thiE2.

## Reaction sequence 97 (genes listed for only part of it)
1) 1,6-Anhydro-N-acetyl-beta-muramate <=> N-Acetylmuramic acid 6-phosphate. ATP + 1,6-Anhydro-N-acetyl-beta-muramate + H2O <=> ADP + N-Acetylmuramic acid 6-phosphate (R12755, EC 2.7.1.170). Catalysed by anhydro-N-acetylmuramic acid kinase: anmK (AZOLI_2465).
2) N-Acetylmuramic acid 6-phosphate <=> N-Acetylmuramate. Reaction R11785. No gene is listed for this step.
3) N-Acetylmuramate <=> N-Acetylmuramic acid alpha-1-phosphate. N-Acetylmuramate + ATP <=> N-Acetylmuramic acid alpha-1-phosphate + ADP (R11024, EC 2.7.1.221). Catalysed by N-acetylmuramate 1-kinase: conserved protein of unknown function (AZOLI_3165).
4) N-Acetylmuramic acid alpha-1-phosphate <=> UDP-N-acetylmuramate. N-Acetylmuramic acid alpha-1-phosphate + UTP <=> UDP-N-acetylmuramate + Diphosphate (R11025, EC 2.7.7.99). Catalysed by N-acetyl-alpha-D-muramate 1-phosphate uridylyltransferase: AZOLI_3164.

## Reaction sequence 98 (genes listed for only part of it)
1) Dimethylallyl diphosphate + Isopentenyl diphosphate <=> Geranyl diphosphate. Dimethylallyl diphosphate + Isopentenyl diphosphate <=> Diphosphate + Geranyl diphosphate (R01658, EC 2.5.1.1). Catalysed by farnesyl diphosphate synthase: ispA (AZOLI_p30185).
2) Geranyl diphosphate + Isopentenyl diphosphate <=> trans,trans-Farnesyl diphosphate. Geranyl diphosphate + Isopentenyl diphosphate <=> Diphosphate + trans,trans-Farnesyl diphosphate (R02003, EC 2.5.1.10). Catalysed by farnesyl diphosphate synthase: ispA.
3) trans,trans-Farnesyl diphosphate + Isopentenyl diphosphate <=> Geranylgeranyl diphosphate. Reaction R02061. No gene is listed for this step.

## Reaction sequence 99 (genes listed for only part of it)
1) Sedoheptulose 7-phosphate <=> D-glycero-alpha-D-manno-Heptose 7-phosphate (R09769, EC 5.3.1.28). Catalysed by D-sedoheptulose 7-phosphate isomerase: gmhA.
2) D-glycero-alpha-D-manno-Heptose 7-phosphate <=> D-glycero-alpha-D-manno-Heptose 1,7-bisphosphate. D-glycero-alpha-D-manno-Heptose 7-phosphate + ATP <=> D-glycero-alpha-D-manno-Heptose 1,7-bisphosphate + ADP (R09770, EC 2.7.1.168). Catalysed by D-glycero-alpha-D-manno-heptose-7-phosphate kinase: AZOLI_p60015.
3) D-glycero-alpha-D-manno-Heptose 1,7-bisphosphate <=> D-glycero-alpha-D-manno-Heptose 1-phosphate. Reaction R09771. No gene is listed for this step.
4) D-glycero-alpha-D-manno-Heptose 1-phosphate <=> GDP-D-glycero-alpha-D-manno-heptose. Reaction R09772. No gene is listed for this step.

## Reaction sequence 100 (genes listed for only part of it)
1) S,S-Dimethyl-beta-propiothetin <=> 3-(Methylthio)propanoate. Reaction R10333. No gene is listed for this step.
2) 3-(Methylthio)propanoate <=> 3-(Methylthio)propanoyl-CoA. ATP + 3-(Methylthio)propanoate + CoA <=> AMP + Diphosphate + 3-(Methylthio)propanoyl-CoA (R10820, EC 6.2.1.44). Catalysed by 3-(methylthio)propionyl---CoA ligase: AZOLI_0087, alkK (AZOLI_p50188).
3) 3-(Methylthio)propanoyl-CoA <=> 3-(Methylthio)acryloyl-CoA. 3-(Methylthio)propanoyl-CoA + Acceptor <=> 3-(Methylthio)acryloyl-CoA + Reduced acceptor (R11130, EC 1.3.99.41). Catalysed by 3-(methylsulfanyl)propanoyl-CoA dehydrogenase: AZOLI_0090, AZOLI_0357, fadE (AZOLI_p30355).
4) 3-(Methylthio)acryloyl-CoA <=> Methanethiol + Acetaldehyde. Reaction R10936. No gene is listed for this step.

## Reaction sequence 101 (genes listed for only part of it)
1) UDP-N-acetyl-alpha-D-glucosamine <=> UDP-2-acetamido-4-dehydro-2,6-dideoxyglucose. Reaction R10266. No gene is listed for this step.
2) UDP-2-acetamido-4-dehydro-2,6-dideoxyglucose <=> UDP-2-acetamido-2,6-dideoxy-alpha-D-glucose. UDP-2-acetamido-4-dehydro-2,6-dideoxyglucose + NADPH + H+ <=> UDP-2-acetamido-2,6-dideoxy-alpha-D-glucose + NADP+ (R12556, EC 1.1.1.426). Catalysed by UDP-N-acetyl-alpha-D-quinovosamine dehydrogenase: AZOLI_2269. Alternatively: UDP-2-acetamido-4-dehydro-2,6-dideoxyglucose + NADH + H+ <=> UDP-2-acetamido-2,6-dideoxy-alpha-D-glucose + NAD+ (R12760, EC 1.1.1.426). Catalysed by UDP-N-acetyl-alpha-D-quinovosamine dehydrogenase: AZOLI_2269.

## Reaction sequence 102 (genes listed for only part of it)
1) UDP-N,N'-diacetylbacillosamine <=> 2,4-Diacetamido-2,4,6-trideoxy-D-mannopyranose. Reaction R10187. No gene is listed for this step.
2) 2,4-Diacetamido-2,4,6-trideoxy-D-mannopyranose <=> N,N'-Diacetyllegionaminate. 2,4-Diacetamido-2,4,6-trideoxy-D-mannopyranose + Phosphoenolpyruvate + H2O <=> N,N'-Diacetyllegionaminate + Orthophosphate (R10304, EC 2.5.1.101). Catalysed by N,N'-diacetyllegionaminate synthase: AZOLI_p60097.
3) N,N'-Diacetyllegionaminate <=> CMP-N,N'-diacetyllegionaminate. CTP + N,N'-Diacetyllegionaminate <=> CMP-N,N'-diacetyllegionaminate + Diphosphate (R10182, EC 2.7.7.82). Catalysed by CMP-N,N'-diacetyllegionaminic acid synthase: AZOLI_p60076.

## Further reactions
- (25R)-3alpha,7alpha,12alpha-Trihydroxy-5beta-cholestan-26-oyl-CoA <=> (25S)-3alpha,7alpha,12alpha-Trihydroxy-5beta-cholestan-26-oyl-CoA (R08734, EC 5.1.99.4). Catalysed by alpha-methylacyl-CoA racemase: AZOLI_0622.
- (25R)-3alpha,7alpha-Dihydroxy-5beta-cholestanoyl-CoA <=> (25S)-3alpha,7alpha-Dihydroxy-5beta-cholestanoyl-CoA (R08739, EC 5.1.99.4). Catalysed by alpha-methylacyl-CoA racemase: AZOLI_0622.
- 3-Hydroxypropionyl-CoA <=> Propenoyl-CoA. 3-Hydroxypropionyl-CoA <=> Propenoyl-CoA + H2O (R03045, EC 4.2.1.17). Catalysed by enoyl-CoA hydratase: paaF1.
- 2-Hydroxymuconate <=> gamma-Oxalocrotonate (R03966, EC 5.3.2.6). Catalysed by 4-oxalocrotonate tautomerase: AZOLI_1337, AZOLI_p40199, AZOLI_p40498.
- 2-Hydroxy-2,4-pentadienoate <=> 4-Hydroxy-2-oxopentanoate. 2-Hydroxy-2,4-pentadienoate + H2O <=> 4-Hydroxy-2-oxopentanoate (R02601, EC 4.2.1.80). Catalysed by 2-keto-4-pentenoate hydratase: AZOLI_p50268.
- Acetaldehyde <=> Acetyl-CoA. Acetaldehyde + CoA + NAD+ <=> Acetyl-CoA + NADH + H+ (R00228, EC 1.2.1.10). Catalysed by acetaldehyde dehydrogenase / alcohol dehydrogenase: adhE2 (AZOLI_p10253), adhE (AZOLI_p20688).
- 2-Hydroxy-5-methyl-cis,cis-muconate <=> 2-Oxo-5-methyl-cis-muconate (R05389, EC 5.3.2.6). Catalysed by 4-oxalocrotonate tautomerase: AZOLI_1337, AZOLI_p40199, AZOLI_p40498.
- 3-Oxo-OPC8-CoA <=> OPC6-CoA. OPC6-CoA + Acetyl-CoA <=> CoA + 3-Oxo-OPC8-CoA (R07891, EC 2.3.1.16). Catalysed by acetyl-CoA acyltransferase: phbA1.
- 3-Oxo-OPC6-CoA <=> OPC4-CoA. OPC4-CoA + Acetyl-CoA <=> CoA + 3-Oxo-OPC6-CoA (R07895, EC 2.3.1.16). Catalysed by acetyl-CoA acyltransferase: phbA1.
- 3-Oxo-OPC4-CoA <=> (+)-7-Isojasmonic acid CoA. (+)-7-Isojasmonic acid CoA + Acetyl-CoA <=> CoA + 3-Oxo-OPC4-CoA (R07899, EC 2.3.1.16). Catalysed by acetyl-CoA acyltransferase: phbA1.
- 2-Oxoglutarate + Acetyl-CoA <=> (R)-2-Hydroxybutane-1,2,4-tricarboxylate. Acetyl-CoA + H2O + 2-Oxoglutarate <=> (R)-2-Hydroxybutane-1,2,4-tricarboxylate + CoA (R00271, EC 2.3.3.14). Catalysed by homocitrate synthase NifV: nifV (AZOLI_0543).
- 2-Oxoglutarate <=> L-Glutamate. L-Glutamate + NADP+ + H2O <=> 2-Oxoglutarate + Ammonia + NADPH + H+ (R00248, EC 1.4.1.13). Catalysed by glutamate synthase (NADPH) large chain: gltB (AZOLI_2890); glutamate synthase (NADPH) small chain: gltD (AZOLI_2889).
- 5'-Methylthioadenosine <=> S-Methyl-5-thio-D-ribose 1-phosphate. 5'-Methylthioadenosine + Orthophosphate <=> Adenine + S-Methyl-5-thio-D-ribose 1-phosphate (R01402, EC 2.4.2.28). Catalysed by 5'-methylthioadenosine phosphorylase: AZOLI_p60036, AZOLI_p60178; purine-nucleoside/S-methyl-5'-thioadenosine phosphorylase / adenosine deaminase: conserved protein of unknown function.
- S-Methyl-5-thio-D-ribose 1-phosphate <=> S-Methyl-5-thio-D-ribulose 1-phosphate (R04420, EC 5.3.1.23). Catalysed by methylthioribose-1-phosphate isomerase: mtnA (AZOLI_p60035).
- 1,2-Dihydroxy-5-(methylthio)pent-1-en-3-one <=> 4-Methylthio-2-oxobutanoic acid. 1,2-Dihydroxy-5-(methylthio)pent-1-en-3-one + Oxygen <=> 4-Methylthio-2-oxobutanoic acid + Formate (R07364, EC 1.13.11.54). Catalysed by 1,2-dihydroxy-3-keto-5-methylthiopentene dioxygenase: AZOLI_1161.
- 4-Methylthio-2-oxobutanoic acid <=> L-Methionine. 4-Methylthio-2-oxobutanoic acid + L-Glutamate <=> L-Methionine + 2-Oxoglutarate (R07396, EC 2.6.1.57). Catalysed by aromatic-amino-acid transaminase: AZOLI_p30092.
- 15-cis-Phytoene <=> all-trans-Phytofluene. 15-cis-Phytoene + Acceptor <=> all-trans-Phytofluene + Reduced acceptor (R09692, EC 1.3.99.28, 1.3.99.29, 1.3.99.31). Catalysed by phytoene desaturase: AZOLI_p10673.
- all-trans-Phytofluene <=> all-trans-zeta-Carotene. all-trans-Phytofluene + Acceptor <=> all-trans-zeta-Carotene + Reduced acceptor (R04787, EC 1.3.99.28, 1.3.99.29, 1.3.99.31). Catalysed by phytoene desaturase: AZOLI_p10673.
- all-trans-zeta-Carotene <=> all-trans-Neurosporene. all-trans-zeta-Carotene + Reduced acceptor + Oxygen <=> all-trans-Neurosporene + 2 H2O + Acceptor (R04798, EC 1.3.99.26, 1.3.99.28, 1.3.99.31). Catalysed by phytoene desaturase: AZOLI_p10673.
- all-trans-Neurosporene <=> Lycopene. all-trans-Neurosporene + Reduced acceptor + Oxygen <=> Lycopene + Acceptor + 2 H2O (R04800, EC 1.3.99.26, 1.3.99.31). Catalysed by phytoene desaturase: AZOLI_p10673.
- trans-Anhydromevalonate 5-phosphate <=> Isopentenyl phosphate. trans-Anhydromevalonate 5-phosphate <=> Isopentenyl phosphate + CO2 (R12895, EC 4.1.1.126). Catalysed by flavin prenyltransferase: ubiX.
- 5-Aminopentanoate <=> 5-Oxopentanoate. 5-Aminopentanoate + 2-Oxoglutarate <=> 5-Oxopentanoate + L-Glutamate (R02274, EC 2.6.1.48). Catalysed by 4-aminobutyrate aminotransferase / (S)-3-amino-2-methylpropionate transaminase / 5-aminovalerate transaminase: gabT.
- 5-Oxopentanoate <=> Glutarate. 5-Oxopentanoate + NAD+ + H2O <=> Glutarate + NADH + H+ (R02401, EC 1.2.1.20). Catalysed by succinate-semialdehyde dehydrogenase / glutarate-semialdehyde dehydrogenase: gabD2, gabD1.
- Glutarate <=> Glutaryl-CoA. Glutarate + Succinyl-CoA <=> Glutaryl-CoA + Succinate (R13035, EC 2.8.3.-). Catalysed by glutaryl-CoA transferase: AZOLI_p30375.
- Glutaryl-CoA <=> Crotonoyl-CoA. Glutaryl-CoA + Electron-transferring flavoprotein <=> Crotonoyl-CoA + Reduced electron-transferring flavoprotein + CO2 (R02488, EC 1.3.8.6). Catalysed by glutaryl-CoA dehydrogenase: gcdH (AZOLI_p40187).
- Chorismate <=> Isochorismate (R01717, EC 5.4.4.2). Catalysed by salicylate biosynthesis isochorismate synthase: pchA (AZOLI_p20165).
- L-Lysine <=> D-Lysine (R00460, EC 5.1.1.10). Catalysed by amino-acid racemase: AZOLI_p30211.
- Delta1-Piperideine-2-carboxylate <=> L-Pipecolate. L-Pipecolate + NADP+ <=> Delta1-Piperideine-2-carboxylate + NADPH + H+ (R02203, EC 1.5.1.1). Catalysed by 1-piperideine-2-carboxylate/1-pyrroline-2-carboxylate reductase [NAD(P)H]: AZOLI_p40331.
- L-Pipecolate <=> (S)-2,3,4,5-Tetrahydropyridine-2-carboxylate. (S)-2,3,4,5-Tetrahydropyridine-2-carboxylate <=> L-Pipecolate (R08414). Catalysed by L-pipecolate oxidase: AZOLI_p20006.
- L-2-Aminoadipate 6-semialdehyde <=> L-2-Aminoadipate (R13037). Catalysed by L-aminoadipate-semialdehyde dehydrogenase: AZOLI_p30533.
- 2-Oxoadipate <=> (R)-2-Hydroxyglutarate. 2-Oxoadipate + Oxygen <=> (R)-2-Hydroxyglutarate + CO2 (R13011, EC 1.13.11.93). Catalysed by 2-oxoadipate dioxygenase/decarboxylase: AZOLI_p20008.
- D-Ribulose 1,5-bisphosphate <=> 2-Phosphoglycolate + 3-Phospho-D-glycerate. D-Ribulose 1,5-bisphosphate + Oxygen <=> 3-Phospho-D-glycerate + 2-Phosphoglycolate (R03140, EC 4.1.1.39). Catalysed by ribulose-bisphosphate carboxylase large chain: cbbL; ribulose-bisphosphate carboxylase small chain: cbbS.
- 2-Phosphoglycolate <=> Glycolate. 2-Phosphoglycolate + H2O <=> Glycolate + Orthophosphate (R01334, EC 3.1.3.18). Catalysed by phosphoglycolate phosphatase: AZOLI_1301, AZOLI_1348, AZOLI_2172, cbbZ2 (AZOLI_p10715), cbbZ1 (AZOLI_p20224).
- Glycolate + Oxygen <=> Glyoxylate + Hydrogen peroxide (R00475, EC 1.1.3.15). Catalysed by glycolate dehydrogenase FAD-linked subunit: glcD (AZOLI_0349); glycolate dehydrogenase FAD-binding subunit: glcE (AZOLI_0350); glycolate dehydrogenase iron-sulfur subunit: glcF (AZOLI_0351).
- Hydroxypyruvate <=> D-Glycerate. D-Glycerate + NADP+ <=> Hydroxypyruvate + NADPH + H+ (R01392, EC 1.1.1.79, 1.1.1.81). Catalysed by glyoxylate/hydroxypyruvate reductase: AZOLI_0092, AZOLI_p10924.
- D-Ribulose 1-phosphate <=> Glycerone phosphate. D-Ribulose 1-phosphate <=> Glycerone phosphate + Glycolaldehyde (R12696, EC 4.1.2.17). Catalysed by L-fuculose-phosphate aldolase: fucA (AZOLI_0638).
- Demethylmenaquinol <=> Menaquinol. Demethylmenaquinol + S-Adenosyl-L-methionine <=> Menaquinol + S-Adenosyl-L-homocysteine (R09736, EC 2.1.1.163). Catalysed by demethylmenaquinone methyltransferase / 2-methoxy-6-polyprenyl-1,4-benzoquinol methylase: ubiE.
- D-Xylulose <=> D-Xylulose 5-phosphate. ATP + D-Xylulose <=> ADP + D-Xylulose 5-phosphate (R01639, EC 2.7.1.17). Catalysed by xylulokinase: xylB (AZOLI_p20702).
- trans-Cinnamate <=> cis-3-(3-Carboxyethenyl)-3,5-cyclohexadiene-1,2-diol. trans-Cinnamate + Oxygen + NADH + H+ <=> cis-3-(3-Carboxyethenyl)-3,5-cyclohexadiene-1,2-diol + NAD+ (R06783, EC 1.14.12.19). Catalysed by 3-phenylpropionate/trans-cinnamate dioxygenase ferredoxin reductase component: AZOLI_p11027, AZOLI_p20650.
- trans-3-Hydroxycinnamate <=> trans-2,3-Dihydroxycinnamate. trans-3-Hydroxycinnamate + Oxygen + NADH + H+ <=> trans-2,3-Dihydroxycinnamate + H2O + NAD+ (R06787, EC 1.14.13.127). Catalysed by 3-(3-hydroxy-phenyl)propionate hydroxylase: AZOLI_2571.
- Coproporphyrin III <=> Fe-coproporphyrin III. Fe-coproporphyrin III + 2 H+ <=> Coproporphyrin III + Fe2+ (R11329, EC 4.99.1.9). Catalysed by protoporphyrin/coproporphyrin ferrochelatase: hemH.
- L-Galactose <=> L-Galactono-1,4-lactone. L-Galactose + NAD+ <=> L-Galactono-1,4-lactone + NADH + H+ (R07675, EC 1.1.1.122). Catalysed by D-threo-aldose 1-dehydrogenase: AZOLI_p20631.
- Oxaloacetate <=> L-Aspartate. L-Aspartate + 2-Oxoglutarate <=> Oxaloacetate + L-Glutamate (R00355, EC 2.6.1.1). Catalysed by aspartate aminotransferase: aatA.
- CO2 <=> Formylmethanofuran. Formylmethanofuran + 2 Oxidized ferredoxin + H2O <=> Methanofuran + 2 Reduced ferredoxin + CO2 + 2 H+ (R03015, EC 1.2.7.12). Catalysed by formylmethanofuran dehydrogenase subunit A: fwdA1 (AZOLI_p10691), fwdA2 (AZOLI_p10894); formylmethanofuran dehydrogenase subunit B: AZOLI_p10690, AZOLI_p10893; formylmethanofuran dehydrogenase subunit C: AZOLI_p10693, AZOLI_p10896.
- Formylmethanofuran <=> 5-Formyl-5,6,7,8-tetrahydromethanopterin. Formylmethanofuran + 5,6,7,8-Tetrahydromethanopterin <=> Methanofuran + 5-Formyl-5,6,7,8-tetrahydromethanopterin (R03390, EC 2.3.1.101). Catalysed by formylmethanofuran--tetrahydromethanopterin N-formyltransferase: ffsA1 (AZOLI_p10692), ffsA2 (AZOLI_p10895).
- 5-Formyl-5,6,7,8-tetrahydromethanopterin <=> 5,10-Methenyltetrahydromethanopterin. 5,10-Methenyltetrahydromethanopterin + H2O <=> 5-Formyl-5,6,7,8-tetrahydromethanopterin + H+ (R03464, EC 3.5.4.27). Catalysed by methenyltetrahydromethanopterin cyclohydrolase: mch1 (AZOLI_p10687), mch2 (AZOLI_p10889).
- Glycine <=> 5-Aminolevulinate. Succinyl-CoA + Glycine <=> 5-Aminolevulinate + CoA + CO2 (R00830, EC 2.3.1.37). Catalysed by 5-aminolevulinate synthase: hemA (AZOLI_2712).
- N-Acetyl-L-citrulline <=> L-Citrulline. N-Acetyl-L-citrulline + H2O <=> Acetate + L-Citrulline (R09107, EC 3.5.1.16). Catalysed by acetylornithine deacetylase: AZOLI_p10923, AZOLI_p30396.
- Anthraniloyl-CoA <=> 2-Methylquinolin-4-ol. Anthraniloyl-CoA + 2 Malonyl-CoA <=> 2-Methylquinolin-4-ol + 3 CO2 + 3 CoA (R12049, EC 2.3.1.-). Catalysed by acyl carrier protein: acpP (AZOLI_1671), AZOLI_p10578, protein of unknown function (AZOLI_p10759).
- Indoleglycerol phosphate <=> Indole. Indoleglycerol phosphate <=> Indole + D-Glyceraldehyde 3-phosphate (R02340, EC 4.2.1.20). Catalysed by tryptophan synthase alpha chain: trpA; tryptophan synthase beta chain: trpB.
- Nitrogen <=> Ammonia. 16 ATP + Nitrogen + 8 Reduced ferredoxin + 8 H+ + 16 H2O <=> 16 Orthophosphate + 16 ADP + 8 Oxidized ferredoxin + 2 Ammonia + Hydrogen (R05185, EC 1.18.6.1). Catalysed by nitrogenase molybdenum-iron protein alpha chain: nifD (AZOLI_0680); nitrogenase iron protein NifH: nifH (AZOLI_0681); nitrogenase molybdenum-iron protein beta chain: nifK (AZOLI_0679).
- Acetate <=> Acetyl-CoA. ATP + Acetate + CoA <=> AMP + Diphosphate + Acetyl-CoA (R00235, EC 6.2.1.1). Catalysed by acetyl-CoA synthetase: acsA (AZOLI_2526), AZOLI_p10191, AZOLI_p10640.
- D-Glucose 1-phosphate <=> UDP-glucose. UTP + D-Glucose 1-phosphate <=> Diphosphate + UDP-glucose (R00289, EC 2.7.7.9). Catalysed by UTP--glucose-1-phosphate uridylyltransferase: galU (AZOLI_p40163).
- CO2 <=> Formate. CO2 + Hydrogen <=> Formate (R12754, EC 1.17.98.5). Catalysed by formate dehydrogenase (hydrogenase) / hydrogen-dependent carbon dioxide reductase: fdhF (AZOLI_p30033).
- 5,10-Methylenetetrahydrofolate <=> 5-Methyltetrahydrofolate. 5-Methyltetrahydrofolate + NAD+ <=> 5,10-Methylenetetrahydrofolate + NADH + H+ (R07168, EC 1.5.1.54). Catalysed by methylenetetrahydrofolate reductase (NADH): metF (AZOLI_0755).
- UDP-N-acetyl-alpha-D-glucosamine <=> UDP-2-acetamido-2,6-dideoxy-beta-L-arabino-hexos-4-ulose. UDP-N-acetyl-alpha-D-glucosamine <=> UDP-2-acetamido-2,6-dideoxy-beta-L-arabino-hexos-4-ulose + H2O (R09697, EC 4.2.1.115). Catalysed by UDP-N-acetylglucosamine 4,6-dehydratase: AZOLI_p60173.
- 2-trans,6-trans-Farnesal <=> Farnesoic acid. 2-trans,6-trans-Farnesal + NAD+ + H2O <=> Farnesoic acid + NADH + H+ (R08146, EC 1.2.1.3). Catalysed by aldehyde dehydrogenase (NAD+): AZOLI_p10926.
- Naphthalene <=> cis-1,2-Dihydronaphthalene-1,2-diol. Naphthalene + Oxygen + NADH + H+ <=> cis-1,2-Dihydronaphthalene-1,2-diol + NAD+ (R02968, EC 1.14.12.12). Catalysed by naphthalene 1,2-dioxygenase ferredoxin component: AZOLI_p20647.
- L-Threonine <=> 2-Oxobutanoate. L-Threonine <=> 2-Oxobutanoate + Ammonia (R00996, EC 4.3.1.19). Catalysed by threonine dehydratase: tdcB1, tdcB3.
- Ammonia <=> L-Glutamine. ATP + L-Glutamate + Ammonia <=> ADP + Orthophosphate + L-Glutamine (R00253, EC 6.3.1.2). Catalysed by glutamine synthetase: glnA (AZOLI_1867), puuA (AZOLI_p30340).
- (2R)-3-Sulfolactate <=> 3-Sulfopyruvate. (2R)-3-Sulfolactate + NAD+ <=> 3-Sulfopyruvate + NADH + H+ (R07136, EC 1.1.1.37). Catalysed by malate dehydrogenase: mdh.
- D-Glyceraldehyde <=> D-Glycerate. D-Glyceraldehyde + H2O + Oxidized ferredoxin <=> D-Glycerate + H+ + Reduced ferredoxin (R08571, EC 1.2.7.5). Catalysed by aldehyde:ferredoxin oxidoreductase: aor1 (AZOLI_p20536), aor2 (AZOLI_p40585).
- Propanoyl-CoA <=> Propenoyl-CoA. Electron-transferring flavoprotein + Propanoyl-CoA <=> Reduced electron-transferring flavoprotein + Propenoyl-CoA (R04432, EC 1.3.8.1). Catalysed by butyryl-CoA dehydrogenase: AZOLI_p10028.
- 3-Oxopropanoate <=> Acetyl-CoA. 3-Oxopropanoate + CoA + NAD+ <=> Acetyl-CoA + CO2 + NADH + H+ (R00705, EC 1.2.1.18, 1.2.1.27). Catalysed by malonate-semialdehyde dehydrogenase (acetylating) / methylmalonate-semialdehyde dehydrogenase: AZOLI_p10852, mmsA (AZOLI_p40073).
- 3-Oxopropanoate <=> Acetyl-CoA. 3-Oxopropanoate + CoA + NADP+ <=> Acetyl-CoA + CO2 + NADPH + H+ (R00706, EC 1.2.1.18). Catalysed by malonate-semialdehyde dehydrogenase (acetylating) / methylmalonate-semialdehyde dehydrogenase: AZOLI_p10852, mmsA.
- O-Phospho-L-homoserine <=> L-Threonine. O-Phospho-L-homoserine + H2O <=> L-Threonine + Orthophosphate (R01466, EC 4.2.3.1). Catalysed by threonine synthase: thrC (AZOLI_0796).
- Acetoacetate <=> (R)-3-Hydroxybutanoate. (R)-3-Hydroxybutanoate + NAD+ <=> Acetoacetate + NADH + H+ (R01361, EC 1.1.1.30). Catalysed by 3-hydroxybutyrate dehydrogenase: bdhA (AZOLI_p40134).

Name of this pathway: Metabolic pathways - Azospirillum lipoferum
KEGG pathway ali01100
